SRR9205885.asm1 (Gibbons-Lab/2021_microbiome_course_data): Reactions with no subsystem
Organism: an organism or community that the file does not name
46 reactions and 35 genes.

1. Aryl alcohol dehydrogenase
   NADH + Phenylacetaldehyde ⇌ NAD+ + Phenylethyl alcohol  (cytosol)
   Genes: k141_47_238

2. Phosphoadenylyl selenate reductase  thioredoxin
   3'-Phosphoadenylylselenate + Reduced thioredoxin → 2 H+ + Adenosine 3',5'-bisphosphate + Selenite + Oxidized thioredoxin  (cytosol)
   Genes: k141_19_47 or k141_65_120

3. Phosphomethylpyrimidine synthase
   5-amino-1-(5-phospho-D-ribosyl)imidazole + S-Adenosyl-L-methionine → 4-Amino-2-methyl-5-phosphomethylpyrimidine + Carbon monoxide + 5'-Deoxyadenosine + Formate + H+ + L-Methionine  (cytosol)
   Genes: k141_54_261

4. 4-amino-5-hydroxymethyl-2-methylpyrimidine 5-phosphotransferase (ATP)
   4-Amino-2-methyl-5-phosphomethylpyrimidine + ATP → 2-Methyl-4-amino-5-hydroxymethylpyrimidine diphosphate + ADP + H+  (cytosol)

5. Biomass reaction
   0.000223 10-Formyltetrahydrofolate + 0.513689 L-Alanine + 0.000223 S-Adenosyl-L-methionine + 0.295792 L-Arginine + 0.241055 L-Asparagine + 0.241055 L-Aspartate + 54.1248 ATP + 0.005205 Calcium + 0.005205 Chloride + 0.000576 CoA + 0.0001 Co2+ + 0.133508 CTP + 0.000709 Copper + 0.09158 L-Cysteine + 0.026166 DATP + 0.027017 DCTP + 0.027017 DGTP + 0.026166 DTTP + 0.000223 FAD + 0.006715 Fe2+ + 0.007808 Iron (Fe3+) + 0.26316 L-Glutamine + 0.26316 L-Glutamate + 0.612638 Glycine + 0.215096 GTP + 48.6015 H2O + 0.094738 L-Histidine + 0.290529 L-Isoleucine + 0.195193 Potassium + 0.450531 L-Leucine + 0.343161 L-Lysine + 0.153686 L-Methionine + 0.008675 Magnesium + 0.000223 5,10-Methylenetetrahydrofolate + 0.000691 Manganese + 0.0001 Menaquinol 8 + 0.001831 NAD+ + 0.000447 NADP+ + 0.185265 L-Phenylalanine + 0.221055 L-Proline + 0.000223 Pyridoxal 5'-phosphate + 0.000223 Riboflavin C17H20N4O6 + 0.215792 L-Serine + 0.004338 Sulfate + 0.000223 5,6,7,8-Tetrahydrofolate + 0.000223 Thiamine diphosphate + 0.253687 L-Threonine + 0.056843 L-Tryptophan + 0.137896 L-Tyrosine + 0.1 Undecaprenyl-diphospho-N-acetylmuramoyl-(N-acetylglucosamine)-L-ala-D-glu-meso-2,6-diaminopimeloyl-D-ala-D-ala + 0.144104 UTP + 0.423162 L-Valine + 0.000341 Zinc → 53.95 ADP + 53.95 H+ + 53.9457 Phosphate + 0.773903 Diphosphate  (cytosol)

6. Alcohol dehydrogenase  forward rxn  ethanol   acetaldehyde
   Ethanol + Pyrroloquinoline-quinone → Acetaldehyde + Reduced pyrroloquinoline-quinone  (periplasm)

7. Anthranilate synthase (NH3)
   Chorismate + Ammonia → Anthranilate + H2O + Pyruvate  (cytosol)
   Genes: k141_54_86 and k141_54_87

8. Pyruvate acetaldehydetransferase (decarboxylating)
   2 H+ + Pyruvate + Thiamine diphosphate → 2-(alpha-Hydroxyethyl)thiamine diphosphate + CO2  (cytosol)
   Genes: k141_14_13 and k141_21_143

9. 2-aceto-2-hydroxybutanoate synthase
   2-(alpha-Hydroxyethyl)thiamine diphosphate + 2-Oxobutanoate → (S)-2-Aceto-2-hydroxybutanoate + H+ + Thiamine diphosphate  (cytosol)
   Genes: k141_14_13 and k141_21_143

10. PDC
   2-(alpha-Hydroxyethyl)thiamine diphosphate ⇌ Acetaldehyde + Thiamine diphosphate  (cytosol)

11. Acetolactate synthase
   2-(alpha-Hydroxyethyl)thiamine diphosphate + Pyruvate → (S)-2-Acetolactate + H+ + Thiamine diphosphate  (cytosol)
   Genes: k141_14_13 and k141_21_143

12. L-alanine dehydrogenase
   2 H+ + NADH + Ammonia + Pyruvate → L-Alanine + H2O + NAD+  (cytosol)
   Genes: k141_6_20

13. L-aspartate oxidase (deaminating; oxaloacetate)
   L-Aspartate + H2O + O2 → Hydrogen peroxide + H+ + Ammonia + Oxaloacetate  (cytosol)
   Genes: k141_64_88

14. Catalase  periplasm
   2 Hydrogen peroxide → 2 H2O + O2  (periplasm)
   Genes: k141_21_56

15. CTP synthase (NH3)
   ATP + Ammonia + UTP → ADP + CTP + H+ + Phosphate  (cytosol)
   Genes: k141_54_185

16. FGFT
   N2-Formyl-N1-(5-phospho-D-ribosyl)glycinamide + 2 H+ + 5,6,7,8-Tetrahydrofolate → N1-(5-Phospho-D-ribosyl)glycinamide + H2O + 5,10-Methenyltetrahydrofolate  (cytosol)
   Genes: k141_47_12 or k141_54_319

17. Flavodoxin reductase (NADPH), EC 1.19.1.1
   Flavodoxin (oxidized) - obsolete + H+ + NADPH → Flavodoxin (reduced) - obsolete + NADP+  (cytosol)
   Genes: k141_54_71 or k141_9_33

18. Aldose 1 epimerase
   D-Galactose ⇌ Alpha D galactose  (cytosol)
   Genes: k141_8_26

19. Galactokinase
   Alpha D galactose + ATP → ADP + Alpha-D-Galactose 1-phosphate + H+  (cytosol)
   Genes: k141_8_24

20. Glutamine synthetase
   ATP + L-Glutamate + Ammonia → ADP + L-Glutamine + Phosphate  (cytosol)
   Genes: k141_0_88 or k141_54_99

21. Glutamyl tRNA synthetase
   ATP + L-Glutamate + TRNA (Glu) → AMP + L-Glutamyl-tRNA(Glu) + Diphosphate  (cytosol)
   Genes: k141_11_9

22. Histidinol dehydrogenase
   L-Histidinol + NAD+ → 2 H+ + L-Histidinal + NADH  (cytosol)
   Genes: k141_19_29

23. Histidinal dehydrogenase
   H2O + L-Histidinal + NAD+ → H+ + L-Histidine + NADH  (cytosol)
   Genes: k141_19_29

24. Hydroxymethylbilane synthase
   H2O + 4 Porphobilinogen → 4 H+ + Hydroxymethylbilane + 4 Ammonia  (cytosol)

25. 2C-methyl-D-erythritol 2,4 cyclodiphosphate dehydratase (FRDX)
   2-C-methyl-D-erythritol 2,4-cyclodiphosphate + 2 Reduced ferredoxin + H+ → 2 Oxidized ferredoxin + 1-hydroxy-2-methyl-2-(E)-butenyl 4-diphosphate + H2O  (cytosol)
   Genes: k141_5_78

26. NADH peroxidase, EC 1.11.1.1
   Hydrogen peroxide + H+ + NADH → 2 H2O + NAD+  (cytosol)
   Genes: k141_5_52 or (k141_5_369 and k141_5_370)

27. NADH oxidase, EC 1.6.3.1, 1.6.3.3
   H+ + NADH + O2 → Hydrogen peroxide + NAD+  (cytosol)
   Genes: k141_51_5 or k141_5_52

28. Naphthoate synthase a
   H+ + O-Succinylbenzoyl-CoA → 1,4-Dihydroxy-2-naphthoyl-CoA + H2O  (cytosol)
   Genes: k141_39_39

29. Naphthoate synthase b
   1,4-Dihydroxy-2-naphthoyl-CoA + H2O → CoA + 1,4-Dihydroxy-2-naphthoate + H+  (cytosol)

30. Pyrodoxine-5-phosphate synthase a
   NAD+ + O-Phospho-4-hydroxy-L-threonine → 2-Amino-3-oxo-4-phosphonooxybutyrate + H+ + NADH  (cytosol)
   Genes: k141_48_69

31. Pyrodoxine-5-phosphate synthase b
   2-Amino-3-oxo-4-phosphonooxybutyrate + H+ → 3-Amino-2-oxopropyl phosphate + CO2  (cytosol)

32. Pyrodoxine-5-phosphate synthase c
   3-Amino-2-oxopropyl phosphate + 1-deoxy-D-xylulose 5-phosphate ⇌ 2 H2O + H+ + Pyridoxine 5'-phosphate + Phosphate  (cytosol)
   Genes: k141_51_229

33. Prenyl transferase
   Farnesyl diphosphate + 4 Isopentenyl diphosphate → All-trans-Heptaprenyl diphosphate + 4 Diphosphate  (cytosol)
   Genes: k141_64_177

34. Tryptophan synthase
   C'-(3-Indolyl)-glycerol 3-phosphate → Glyceraldehyde 3-phosphate + Indole  (cytosol)
   Genes: k141_54_82 and k141_54_88

35. Tryptophan synthase
   Indole + L-Serine ⇌ H2O + L-Tryptophan  (cytosol)
   Genes: k141_54_82 and k141_54_88

36. Aromatic amino acid aminotransferase phenylalanine
   Indolepyruvate + L-Phenylalanine ⇌ Phenylpyruvate + L-Tryptophan  (cytosol)
   Genes: k141_45_6

37. Aromatic amino acid aminotransferase phenylalanine
   4-Methyl-2-oxopentanoate + L-Phenylalanine ⇌ L-Leucine + Phenylpyruvate  (cytosol)
   Genes: k141_45_6

38. Aromatic amino acid aminotransferase tryptophan
   4-Methyl-2-oxopentanoate + L-Tryptophan ⇌ Indolepyruvate + L-Leucine  (cytosol)
   Genes: k141_45_6

39. Aromatic amino acid aminotransferase tryptophan
   (S)-3-Methyl-2-oxopentanoate + L-Tryptophan ⇌ L-Isoleucine + Indolepyruvate  (cytosol)
   Genes: k141_45_6

40. Aromatic amino acid aminotransferase phenylalanine
   (S)-3-Methyl-2-oxopentanoate + L-Phenylalanine ⇌ L-Isoleucine + Phenylpyruvate  (cytosol)
   Genes: k141_45_6

41. Aromatic amino acid aminotransferase tyrosine
   (S)-3-Methyl-2-oxopentanoate + L-Tyrosine ⇌ 3-(4-Hydroxyphenyl)pyruvate + L-Isoleucine  (cytosol)
   Genes: k141_45_6

42. Aromatic amino acid aminotransferase tyrosine
   4-Methyl-2-oxopentanoate + L-Tyrosine ⇌ 3-(4-Hydroxyphenyl)pyruvate + L-Leucine  (cytosol)
   Genes: k141_45_6

43. Aromatic amino acid aminotransferase tyrosine
   Phenylpyruvate + L-Tyrosine ⇌ 3-(4-Hydroxyphenyl)pyruvate + L-Phenylalanine  (cytosol)
   Genes: k141_45_6

44. Aromatic amino acid aminotransferase tyrosine
   Indolepyruvate + L-Tyrosine ⇌ 3-(4-Hydroxyphenyl)pyruvate + L-Tryptophan  (cytosol)
   Genes: k141_45_6

45. Glycine oxidoreductase (NADH)
   Glyoxylate + 2 H+ + NADH + Ammonia → Glycine + H2O + NAD+  (cytosol)
   Genes: k141_6_20

46. Glycine oxidase
   Glycine + H2O + O2 → Glyoxylate + Hydrogen peroxide + H+ + Ammonia  (cytosol)
   Genes: k141_54_262